AGORA2 Lactobacillus jensenii JV V16: Thiamine metabolism
Organism: Lactobacillus jensenii JV V16
8 reactions and 14 genes.
Reactions are grouped by the subsystem they have in other AGORA2 strains.

1. tRNA uracil 4-sulfurtransferase
   Adenylyl-[ThiS protein] + S-sulfanylcysteine-[IscS protein] + Nicotinamide adenine dinucleotide phosphate - reduced <-> AMP + HS-[IscS protein] + Nicotinamide adenine dinucleotide phosphate + Thiocarboxy-[ThiS protein]  (cytoplasm)
   Genes: 525329.3.236_21.peg

2. thiazole phosphate synthesis
   ATP + L-cysteine + 1-deoxy-D-xylulose 5-phosphate + L-tyrosine -> 4-Hydroxy-benzyl alcohol + 4-Methyl-5-(2-phosphoethyl)-thiazole + L-alanine + AMP + Carbon dioxide + Water + proton + Diphosphate  (cytoplasm)
   Genes: unknown genes and (WP_006586569.1 or HMPREF0526_RS04380 or WP_006587364.1 or WP_006586537.1 or HMPREF0526_RS04230) and unknown genes

3. Thiamin Pyrophosphokinase (Ec 2.7.6.2)
   ATP + Thiamin -> AMP + proton + Thiamine diphosphate  (cytoplasm)
   Genes: HMPREF0526_RS06165

4. Thiamin Pyrophosphatase, EC 3.6.1.-, 3.6.1.15
   Water + Thiamine diphosphate -> proton + hydrogenphosphate + Thiamin monophosphate  (cytoplasm)
   Genes: WP_006586373.1

5. thiamine-phosphate kinase, EC 2.7.4.16
   ATP + Thiamin monophosphate -> ADP + Thiamine diphosphate  (cytoplasm)
   Genes: WP_006586772.1 or HMPREF0526_RS05410

6. thiaminase, EC 3.5.99.2
   Water + Thiamin -> 4-Amino-5-hydroxymethyl-2-methylpyrimidine + 4-Methyl-5-(2-hydroxyethyl)-thiazole + proton  (cytoplasm)
   Genes: HMPREF0526_RS01450 or WP_006587515.1

7. hydroxymethylpyrimidine kinase (ATP), EC 2.7.1.49
   4-Amino-5-hydroxymethyl-2-methylpyrimidine + ATP -> 4-Amino-2-methyl-5-phosphomethylpyrimidine + ADP + proton  (cytoplasm)
   Genes: HMPREF0526_RS01265

8. phosphomethylpyrimidine kinase, EC 2.7.4.7
   4-Amino-2-methyl-5-phosphomethylpyrimidine + ATP -> 2-Methyl-4-amino-5-hydroxymethylpyrimidine diphosphate + ADP  (cytoplasm)
   Genes: 525329.3.748_18.peg